Porphyrin and chlorophyll metabolism in Serratia fonticola
Subsystem of KBase model GCF_001514455.1, a genome-scale metabolic model of Serratia fonticola. It holds 27 reactions and 23 genes.
The model file names no subsystems; reactions are grouped by the subsystem or pathway that their identifiers have in BiGG, VMH, KEGG or MetaCyc, so a group may be only a fragment of its pathway.

1. Uroporphyrinogen I carboxy-lyase (rxn03384_c0), EC 4.1.1.37
   4 H+ + UroporphyrinogenI ⇌ 4 CO2 + CoproporphyrinogenI  (cytosol)
   Genes: AV650_RS01030

2. ATP:cob(I)yrinic acid-a,c-diamide Cobeta-adenosyltransferase (rxn03535_c0), EC 2.5.1.17
   ATP + H+ + Cob(I)yrinate diamide ⇌ Triphosphate + Adenosyl cobyrinate diamide  (cytosol)
   Genes: AV650_RS17850

3. ATP:cobinamide Cobeta-adenosyltransferase (rxn05029_c0), EC 2.5.1.17
   ATP + H+ + Cobinamide ⇌ Triphosphate + Adenosyl cobinamide  (cytosol)
   Genes: AV650_RS17850

4. Adenosyl cobinamide kinase (rxn03536_c0), EC 2.7.1.156
   ATP + Adenosyl cobinamide ⇌ ADP + H+ + Adenosyl cobinamide phosphate  (cytosol)
   Genes: AV650_RS14105

5. adenosylcobyric acid:(R)-1-aminopropan-2-yl phosphate ligase (rxn04384_c0), EC 6.3.1.10
   ATP + (R)-1-Aminopropan-2-yl phosphate + Adenosylcobyric acid ⇌ ADP + Phosphate + H+ + Adenosyl cobinamide phosphate  (cytosol)
   Genes: AV650_RS14095

6. Adenosyl cobinamide phosphate guanyltransferase (rxn03537_c0), EC 2.7.7.62
   GTP + Adenosyl cobinamide phosphate ⇌ PPi + H+ + Adenosylcobinamide-GDP  (cytosol)
   Genes: AV650_RS14105

7. Adenosylcobalamin 5'-phosphate synthase (rxn03538_c0), EC 2.7.8.26
   alpha-Ribazole + Adenosylcobinamide-GDP ⇌ H+ + GMP + Calomide  (cytosol)
   Genes: AV650_RS14110

8. rxn04413 (rxn04413_c0), EC 2.7.1.156
   GTP + Adenosyl cobinamide ⇌ GDP + H+ + Adenosyl cobinamide phosphate  (cytosol)
   Genes: AV650_RS14105

9. adenosylcobyric acid:(R)-1-aminopropan-2-ol ligase (ADP-forming) (rxn05054_c0), EC 6.3.1.10
   ATP + 1-Aminopropan-2-ol + Adenosylcobyric acid ⇌ ADP + Phosphate + H+ + Adenosyl cobinamide  (cytosol)
   Genes: AV650_RS14095

10. adenosylcobyric acid synthase (glutamine-hydrolysing) (rxn03540_c0), EC 6.3.5.10
   4 H2O + 4 ATP + 4 L-Glutamine + Adenosyl cobyrinate diamide ⇌ 4 ADP + 4 Phosphate + 4 L-Glutamate + 4 H+ + Adenosylcobyric acid  (cytosol)
   Genes: AV650_RS14100

11. L-Glutamate:tRNA(Glu) ligase (AMP-forming) (rxn06937_c0), EC 6.1.1.17, 6.1.1.24
   ATP + L-Glutamate + tRNA-Glu → PPi + AMP + H+ + L-Glutamyl-tRNA-Glu  (cytosol)
   Genes: AV650_RS22495

12. L-glutamate-semialdehyde: NADP+ oxidoreductase(L-glutamyl-tRNA(Glu)-forming) (rxn06591_c0), EC 1.2.1.70
   NADPH + H+ + L-Glutamyl-tRNA-Glu ⇌ NADP + L-Glutamate1-semialdehyde + tRNA-Glu  (cytosol)
   Genes: AV650_RS18740

13. (S)-4-Amino-5-oxopentanoate 4,5-aminomutase (rxn01629_c0), EC 5.4.3.8
   5-Aminolevulinate ⇌ L-Glutamate1-semialdehyde  (cytosol)
   Genes: AV650_RS07830

14. 5-aminolevulinate hydro-lyase (adding 5-aminolevulinate and cyclizing; porphobilinogen-forming) (rxn00029_c0), EC 4.2.1.24
   2 5-Aminolevulinate → 2 H2O + H+ + Porphobilinogen  (cytosol)
   Genes: AV650_RS01250

15. porphobilinogen:(4-[2-carboxyethyl]-3-[carboxymethyl]pyrrol-2-yl)methyltransferase (hydrolysing) (rxn00060_c0), EC 2.5.1.61, 4.3.1.8
   H2O + 4 Porphobilinogen → 4 NH3 + Hydroxymethylbilane  (cytosol)
   Genes: AV650_RS01675

16. Hydroxymethylbilane hydro-lyase(cyclizing) (rxn02264_c0), EC 4.2.1.75
   Hydroxymethylbilane ⇌ H2O + UroporphyrinogenIII  (cytosol)
   Genes: AV650_RS01680

17. Uroporphyrinogen-III carboxy-lyase (rxn02288_c0), EC 4.1.1.37
   4 H+ + UroporphyrinogenIII ⇌ 4 CO2 + CoproporphyrinogenIII  (cytosol)
   Genes: AV650_RS01030

18. coproporphyrinogen-III:S-adenosyl-L-methionine oxidoreductase(decarboxylating) (rxn04704_c0), EC 1.3.98.3, 1.3.99.22
   2 S-Adenosyl-L-methionine + CoproporphyrinogenIII ⇌ 2 CO2 + 2 L-Methionine + ProtoporphyrinogenIX + 2 5'-Deoxyadenosine  (cytosol)
   Genes: AV650_RS03215

19. Coproporphyrinogen:oxygen oxidoreductase(decarboxylating) (rxn02303_c0), EC 1.3.3.3
   O2 + 2 H+ + CoproporphyrinogenIII ⇌ 2 H2O + 2 CO2 + ProtoporphyrinogenIX  (cytosol)
   Genes: AV650_RS22750

20. L-threonine-O-3-phosphate carboxy-lyase (rxn04385_c0), EC 4.1.1.81
   H+ + L-Threonine phosphate → CO2 + (R)-1-Aminopropan-2-yl phosphate  (cytosol)
   Genes: AV650_RS14090

21. Nicotinate-nucleotide:dimethylbenzimidazole phospho-D-ribosyltransferase (rxn02897_c0), EC 2.4.2.21
   Nicotinate ribonucleotide + Dimethylbenzimidazole ⇌ H+ + Niacin + alpha-Ribazole 5'-phosphate  (cytosol)
   Genes: AV650_RS14120

22. alpha-ribazole 5-phosphate phosphatase (rxn03150_c0), EC 3.1.3.73
   H2O + alpha-Ribazole 5'-phosphate → Phosphate + alpha-Ribazole  (cytosol)
   Genes: AV650_RS14115

23. S-Adenosyl-L-methionine:uroporphyrin-III C-methyltransferase (rxn02056_c0), EC 4.99.1.4
   2 H+ + Siroheme ⇌ Sirohydrochlorin + Fe2+  (cytosol)
   Genes: AV650_RS08040 and AV650_RS04790

24. Fe(II):oxygen oxidoreductase (rxn00056_c0), EC 1.16.3.1
   O2 + 4 H+ + 4 Fe2+ ⇌ 2 H2O + 4 fe3  (cytosol)
   Genes: AV650_RS18015 and AV650_RS12155

25. protoheme ferro-lyase (protoporphyrin-forming) (rxn00224_c0), EC 4.99.1.1
   Protoporphyrin + Fe2+ ⇌ Heme + 2 H+  (cytosol)
   Genes: AV650_RS10070

26. protoheme IX farnesyltransferase (rxn08707_c0), EC 2.5.1.-
   H2O + Heme + Farnesyldiphosphate ⇌ PPi + H+ + hemeO  (cytosol)
   Genes: AV650_RS09795

27. S-Adenosyl-L-methionine:uroporphyrin-III C-methyltransferase (rxn02774_c0), EC 1.3.1.76
   NAD + Precorrin 2 → NADH + 2 H+ + Sirohydrochlorin  (cytosol)